One subsystem of filtered-Reactions.tbl (DriesClose/Validation-PaRMMoSaHN), a genome-scale metabolic model of an organism or community that the file does not name: 19 reactions and 9 genes.

1. 2-phospho-D-glycerate hydro-lyase (phosphoenolpyruvate-forming), EC 4.2.1.11
   2-Phospho-D-glycerate <-> H2O + Phosphoenolpyruvate  (cytosol)
   Genes: MAHDIM_02005 or MAHDIM_03710
   KEGG R00658; MetaNetX MNXR97932

2. ATP:pyruvate 2-O-phosphotransferase, EC 2.7.1.40
   H+ + ADP + Phosphoenolpyruvate -> Pyruvate + ATP  (cytosol)
   Genes: MAHDIM_07585
   KEGG R00200; MetaNetX MNXR103371

3. GTP:pyruvate 2-O-phosphotransferase, EC 2.7.1.40
   H+ + Phosphoenolpyruvate + GDP -> Pyruvate + GTP  (cytosol)
   Genes: MAHDIM_07585
   KEGG R00430; MetaNetX MNXR100460

4. CTP:pyruvate 2-O-phosphotransferase, EC 2.7.1.40
   H+ + Phosphoenolpyruvate + CDP -> Pyruvate + CTP  (cytosol)
   Genes: MAHDIM_07585
   KEGG R00572; MetaNetX MNXR103373

5. UTP:pyruvate 2-O-phosphotransferase, EC 2.7.1.40
   H+ + UDP + Phosphoenolpyruvate -> Pyruvate + UTP  (cytosol)
   Genes: MAHDIM_07585
   KEGG R00659; MetaNetX MNXR103372

6. ITP:pyruvate 2-O-phosphotransferase, EC 2.7.1.40
   H+ + Phosphoenolpyruvate + IDP -> Pyruvate + ITP  (cytosol)
   Genes: MAHDIM_07585
   KEGG R00724; MetaNetX MNXR103374

7. dATP:pyruvate 2-O-phosphotransferase, EC 2.7.1.40
   H+ + Phosphoenolpyruvate + dADP -> Pyruvate + dATP  (cytosol)
   Genes: MAHDIM_07585
   KEGG R01138; MetaNetX MNXR97145

8. dGTP:pyruvate 2-O-phosphotransferase, EC 2.7.1.40
   H+ + Phosphoenolpyruvate + dGDP -> Pyruvate + dGTP  (cytosol)
   Genes: MAHDIM_07585
   KEGG R01858; MetaNetX MNXR95613

9. NTP:pyruvate O2-phosphotransferase, EC 2.7.1.40
   H+ + Phosphoenolpyruvate + NDP -> Pyruvate + NTP  (cytosol)
   Genes: MAHDIM_07585
   KEGG R02320; MetaNetX MNXR107441

10. D-fructose-1,6-bisphosphate D-glyceraldehyde-3-phosphate-lyase (glycerone-phosphate-forming), EC 4.1.2.13, 4.1.2.7
   D-fructose-1,6-bisphosphate <-> Glycerone-phosphate + Glyceraldehyde3-phosphate  (cytosol)
   Genes: MAHDIM_11065
   KEGG R01068; MetaNetX MNXR99459

11. D-glyceraldehyde-3-phosphate aldose-ketose-isomerase, EC 5.3.1.1
   Glyceraldehyde3-phosphate <-> Glycerone-phosphate  (cytosol)
   Genes: MAHDIM_06465
   KEGG R01015; MetaNetX MNXR104918

12. Sedoheptulose 1,7-bisphosphate D-glyceraldehyde-3-phosphate-lyase, EC 4.1.2.13, 4.1.2.7
   Sedoheptulose 1,7-bisphosphate <-> Glycerone-phosphate + D-Erythrose4-phosphate  (cytosol)
   Genes: MAHDIM_11065
   KEGG R01829; MetaNetX MNXR99461

13. D-Fructose 1-phosphate D-glyceraldehyde-3-phosphate-lyase, EC 4.1.2.13, 4.1.2.7
   D-fructose-1-phosphate <-> Glycerone-phosphate + D-Glyceraldehyde  (cytosol)
   Genes: MAHDIM_11065
   KEGG R02568; MetaNetX MNXR99460

14. beta-D-fructose-1,6-bisphosphate D-glyceraldehyde-3-phosphate-lyase (glycerone-phosphate-forming), EC 4.1.2.13, 4.1.2.7
   1,6-di-O-phosphonato-beta-D-fructofuranose <-> Glycerone-phosphate + Glyceraldehyde3-phosphate  (cytosol)
   Genes: MAHDIM_11065

15. D-Glyceraldehyde-3-phosphate:NAD+ oxidoreductase(phosphorylating), EC 1.2.1.12
   Phosphate + NAD + Glyceraldehyde3-phosphate <-> H+ + NADH + 1,3-Bisphospho-D-glycerate  (cytosol)
   Genes: MAHDIM_03160 or MAHDIM_12715
   KEGG R01061; MetaNetX MNXR100040

16. ATP:3-phospho-D-glycerate 1-phosphotransferase, EC 2.7.2.3
   ATP + 3-Phosphoglycerate <-> ADP + 1,3-Bisphospho-D-glycerate  (cytosol)
   Genes: MAHDIM_01840
   KEGG R01512; MetaNetX MNXR102538

17. 2,3-bisphospho-D-glycerate 2-phosphohydrolase, EC 5.4.2.11, 3.1.3.13
   H2O + DPG -> Phosphate + 2 H+ + 3-Phosphoglycerate  (cytosol)
   Genes: MAHDIM_02330

18. 2-Phospho-D-glycerate 2,3-phosphomutase, EC 5.4.2.11, 3.1.3.13
   2-Phospho-D-glycerate <-> 3-Phosphoglycerate  (cytosol)
   Genes: MAHDIM_02330
   KEGG R01518; MetaNetX MNXR102547

19. 3-Phospho-D-erythronate hydro-lyase, EC 4.2.1.11
   3-Phospho-D-erythronate <-> H2O + Phosphoenol-4-deoxy-3-tetrulosonate  (cytosol)
   Genes: MAHDIM_02005 or MAHDIM_03710
   KEGG R04206; MetaNetX MNXR108733

Genes: MAHDIM_07585, MAHDIM_02005, MAHDIM_03710, MAHDIM_06465, MAHDIM_03160, MAHDIM_12715, MAHDIM_11065, MAHDIM_01840, MAHDIM_02330

Subsystem: PWY-8404